One subsystem of Model Exported from COBRA Toolbox (emilpaulitz/PCM), a genome-scale metabolic model of an organism or community that the file does not name: 6 reactions and 2 genes.

reaction | equation | compartment | EC | gene rule | PMID
ATP:thiamin-phosphate phosphotransferase | Adenosine 5-triphosphate + Thiamin monophosphate => Adenosine 5-diphosphate + ThPP, Thiamine pyrophosphate | chloroplast | - | - | -
thiamin hydrolase | H2O, water + Thiamine => H+, proton + 4-Amino-5-hydroxymethyl-2-methylpyrimidine + 5-(2-Hydroxyethyl)-4-methylthiazole | chloroplast | - | - | -
5-amino-1-(5-phospho-D-ribosyl)imidazole formate-lyase (decarboxylating, 4-amino-2-methyl-5-phosphomethylpyrimidine-forming) (reversible) | Formate + L-Methionine + H+, proton + CO + 4-Amino-2-methyl-5-(phosphooxymethyl)pyrimidine + 5'-Deoxyadenosine => 5-Aminoimidazole ribonucleotide + S-Adenosylmethionine | chloroplast | - | ATZin9_2G30050 | -
5-amino-1-(5-phospho-D-ribosyl)imidazole formate-lyase (decarboxylating, 4-amino-2-methyl-5-phosphomethylpyrimidine-forming) | 5-Aminoimidazole ribonucleotide + S-Adenosylmethionine => Formate + L-Methionine + H+, proton + CO + 4-Amino-2-methyl-5-(phosphooxymethyl)pyrimidine + 5'-Deoxyadenosine | chloroplast | - | ATZin9_2G30050 | -
L-cysteine:[enzyme]-cysteine sulfurtransferase | Cysteine + [Enzyme]-cysteine => L-Alanine + [Enzyme]-S-sulfanylcysteine | chloroplast | 2.8.1.7 | ATZin9_1G17330 | -
L-cysteine:[enzyme]-cysteine sulfurtransferase (reversible) | L-Alanine + [Enzyme]-S-sulfanylcysteine => Cysteine + [Enzyme]-cysteine | chloroplast | 2.8.1.7 | ATZin9_1G17330 | -

Subsystem: Thiamine metabolism